Path2Models BMID000000140205: Styrene degradation
Organism: Shewanella sediminis (strain HAW-EB3)
5 reactions and 6 genes.
The model assigns no subsystems; reactions are grouped by the KEGG pathway of their KEGG reaction, so a group may be only a fragment of its pathway. Arrows are two-way because the pipeline did not curate directions.

reaction | equation | compartment | EC | gene rule | PMID
MNXR17615_i: phenylacetonitrile aminohydrolase | 2 H2O + phenylacetonitrile <=> NH4(+) + phenylacetate | intracellular | 3.5.5.1 | Ssed_0525 | -
MNXR16160_i: R05508 | (S)-lactate + acetyl-CoA(4-) <=> lactoyl-CoA(4-) + acetate | intracellular | 2.8.3.1 | Ssed_3536 | -
MNXR3379_i: 4-Maleylacetoacetate cis-trans-isomerase | 4-maleylacetoacetate <=> 4-fumarylacetoacetate(2-) | intracellular | 5.2.1.2 | MetaCyc_GH7Q_3045_MONOMER | -
MNXR2339_i: 4-fumarylacetoacetate fumarylhydrolase | H2O + 4-fumarylacetoacetate(2-) <=> H(+) + acetoacetate + fumarate(2-) | intracellular | 3.7.1.2 | Ssed_2927 or MetaCyc_GH7Q_1928_MONOMER or MetaCyc_GH7Q_3046_MONOMER | -
MNXR2959_i: Homogentisate:oxygen 1,2-oxidoreductase (decyclizing) | H(+) + 4-maleylacetoacetate <=> homogentisate + dioxygen | intracellular | 1.13.11.5 | - | -